AGORA2 Enterococcus faecalis UAA904: Pentose and glucuronate interconversions
Organism: Enterococcus faecalis UAA904
5 reactions and 7 genes.

1. L-arabinitol:NADP oxidoreductase (ABTOXy), EC 1.1.1.21
   L-arabinitol + NADP+ <=> L-arabinose + H+ + NADPH  (cytosol)
   Genes: SCM_RS08975 or SCM_RS05500

2. D-mannonate hydrolyase (MNNH), EC 4.2.1.8
   D-Mannonate => 2-Dehydro-3-deoxy-D-gluconate + H2O  (cytosol)
   Genes: SCM_RS16345

3. 2-dehydro-3-deoxygluconokinase (DDGLK), EC 2.7.1.178, 2.7.1.45
   2-Dehydro-3-deoxy-D-gluconate + ATP => 2-Dehydro-3-deoxy-D-gluconate 6-phosphate + ADP + H+  (cytosol)
   Genes: SCM_RS05265

4. L-ribulose-5-phosphate 3-epimerase (RB5PE), EC 5.1.3.22, 5.-.-.-
   L-Ribulose 5-phosphate <=> L-Xylulose 5-phosphate  (cytosol)
   Genes: 1157373.3.1411_38.peg or 1157373.3.2547_38.peg

5. L-ribulose-phosphate 4-epimerase (RBP4E), EC 5.1.3.4
   L-Ribulose 5-phosphate <=> D-xylulose 5-phosphate(2-)  (cytosol)
   Genes: SCM_RS08945

Genes: SCM_RS08975, SCM_RS05500, SCM_RS05265, SCM_RS16345, 1157373.3.1411_38.peg, 1157373.3.2547_38.peg, SCM_RS08945